AGORA2 Bacillus atrophaeus Detrick 1: Tryptophan metabolism
Organism: Bacillus atrophaeus Detrick 1
14 reactions and 30 genes.

reaction | equation | compartment | EC | gene rule | PMID
Acetyl Coenzyme A C-Acetyltransferase | 2 Acetyl-CoA <-> Acetoacetyl-CoA + Coenzyme A | cytosol | 2.3.1.9 | BATRDET1_RS11610 or BATRDET1_RS14960 or (WP_003325490.1 or AAHT65_RS02290 [WP_003327007.1] or BATRDET1_RS14960) | -
anthranilate synthase | chorismate + L-glutamine -> anthranilate + L-glutamate + proton + Pyruvate | cytosol | 4.1.3.27 | 720556.3.2226_1.peg or 720556.3.4070_2.peg | -
anthranilate phosphoribosyltransferase | anthranilate + 5-Phospho-alpha-D-ribose 1-diphosphate -> Diphosphate + N-(5-Phospho-D-ribosyl)anthranilate | cytosol | 2.4.2.18 | 720556.3.2225_5.peg or 720556.3.3135_5.peg | -
phosphoribosylanthranilate isomerase | N-(5-Phospho-D-ribosyl)anthranilate <-> 1-(2-Carboxyphenylamino)-1-deoxy-D-ribulose 5-phosphate | cytosol | 5.3.1.24 | 720556.3.2223_6.peg | -
indole-3-glycerol-phosphate synthase | 1-(2-Carboxyphenylamino)-1-deoxy-D-ribulose 5-phosphate + proton -> C-(3-Indolyl)-glycerol 3-phosphate + Carbon dioxide + Water | cytosol | 4.1.1.48 | 720556.3.2224_9.peg | -
tryptophan synthase (indoleglycerol phosphate) | C-(3-Indolyl)-glycerol 3-phosphate + L-serine -> Glyceraldehyde 3-phosphate + Water + L-tryptophan | cytosol | 4.2.1.20 | 720556.3.2221_10.peg or 720556.3.2222_11.peg | -
(1S,2R)-1-C-(indol-3-yl)glycerol 3-phosphate | C-(3-Indolyl)-glycerol 3-phosphate <-> Glyceraldehyde 3-phosphate + Indole | cytosol | 4.2.1.20 | (BATRDET1_RS10445 and BATRDET1_RS10450) or BATRDET1_RS15530 | -
tryptophan synthase (indole) | Indole + L-serine -> Water + L-tryptophan | cytosol | 4.2.1.122, 4.2.1.20 | (BATRDET1_RS10445 and BATRDET1_RS10450) or BATRDET1_RS15530 | -
anthranilate synthase 2 | chorismate + Ammonium -> anthranilate + Water + proton + Pyruvate | cytosol | 4.1.3.27 | (BATRDET1_RS19240 and BATRDET1_RS10470) or (WP_003325496.1 or BATRDET1_RS11585) | -
5-(2-Formylethyl)-4,6-dihydroxypicolinate: NADP+ Oxidoreductase | 5-(beta-Formylethyl)-4,6-dihydroxypicolinate + Water + Nicotinamide adenine dinucleotide phosphate <-> 5-(beta-Carboxyethyl)-4,6-dihydroxypicolinate + 2 proton + Nicotinamide adenine dinucleotide phosphate - reduced | cytosol | - | BATRDET1_RS08040 or WP_003328886.1 | -
5-(2-Formylethyl)-4,6-dihydroxypicolinate: NAD+ Oxidoreductase | 5-(beta-Formylethyl)-4,6-dihydroxypicolinate + Water + Nicotinamide adenine dinucleotide <-> 5-(beta-Carboxyethyl)-4,6-dihydroxypicolinate + 2 proton + Nicotinamide adenine dinucleotide - reduced | cytosol | - | WP_003328886.1 or BATRDET1_RS08040 | -
3-Hydroxy-L-glutamate 1-carboxy-lyase | 3-Hydroxy-L-glutamate + proton <-> 4-Amino-3-hydroxybutanoate + Carbon dioxide | cytosol | - | WP_003326955.1 or WP_013390580.1 or BATRDET1_RS10385 or BATRDET1_RS15155 | -
Catalase | 2 3-hydroxyanthranilate + 4 O2 -> Cinnavalininate + 2 Hydrogen peroxide + 4 proton + 2 superoxide | cytosol | 1.11.1.6 | WP_003326343.1 or BATRDET1_RS17605 or BATRDET1_RS02460 or AAHT65_RS19515 [WP_003325485.1] | -
Picolinic Acid Decarboxylase | cis,cis-2-amino-3-(3-oxoprop-1-enyl)but-2-enedioate + proton -> 2-aminomuconate 6-semialdehyde(1-) + Carbon dioxide | cytosol | 4.1.1.45 | WP_003324953.1 | -